One subsystem of Path2Models BMID000000141711, a genome-scale metabolic model of Onion yellows phytoplasma (strain OY-M): 1 reaction and 2 genes.
The model assigns no subsystems; reactions are grouped by the KEGG pathway of their KEGG reaction, so a group may be only a fragment of its pathway. Arrows are two-way because the pipeline did not curate directions.

reaction | equation | compartment | EC | gene rule | PMID
ATP:acetate phosphotransferase | acetyl phosphate(2-) + ADP <-> acetate + ATP | intracellular | 2.7.2.1, 2.7.2.15 | PAM_159 or MetaCyc_GHF5_161_MONOMER | -

Genes: PAM_159, MetaCyc_GHF5_161_MONOMER

Subsystem: Taurine and hypotaurine metabolism